Peptide metabolism in Corynebacterium ureicelerivorans
Subsystem of Corynebacterium_ureicelerivorans (opencobra/cobratoolbox), a genome-scale metabolic model of Corynebacterium ureicelerivorans. It holds 18 reactions and 5 genes.

- Water + L-alanyl-L-aspartate ⇌ L-aspartate(1-) + L-alanine in the cytosol. Hydrolysis of L-alanyl-L-aspartate, encoded by (g.244935.CDS.973 or g.244935.CDS.1174) or g.244935.CDS.1927 or g.244935.CDS.1733 or g.244935.CDS.1308.
- Water + L-alanyl-L-glutamine ⇌ L-glutamine + L-alanine in the cytosol. Hydrolysis of L-alanyl-L-glutamine, encoded by (g.244935.CDS.1174 or g.244935.CDS.973) or g.244935.CDS.1927 or g.244935.CDS.1733 or g.244935.CDS.1308.
- Water + L-alanyl-L-glutamate ⇌ L-glutamate(1-) + L-alanine in the cytosol. Hydrolysis of L-alanyl-L-glutamate, encoded by (g.244935.CDS.1174 or g.244935.CDS.973) or g.244935.CDS.1927 or g.244935.CDS.1733 or g.244935.CDS.1308.
- Water + L-alanylglycine ⇌ Glycine + L-alanine in the cytosol. Hydrolysis of L-alanylglycine, encoded by (g.244935.CDS.1174 or g.244935.CDS.973) or g.244935.CDS.1927 or g.244935.CDS.1733 or g.244935.CDS.1308.
- Water + L-alanyl-L-histidine ⇌ L-alanine + L-histidine in the cytosol. Hydrolysis of L-alanyl-L-histidine, encoded by (g.244935.CDS.1174 or g.244935.CDS.973) or g.244935.CDS.1927 or g.244935.CDS.1733 or g.244935.CDS.1308.
- Water + L-alanyl-L-leucine ⇌ L-alanine + L-leucine in the cytosol. Hydrolysis of L-alanyl-L-leucine, encoded by (g.244935.CDS.973 or g.244935.CDS.1174) or g.244935.CDS.1927 or g.244935.CDS.1733 or g.244935.CDS.1308.
- Water + L-alanyl-L-threonine ⇌ L-alanine + L-threonine in the cytosol. Hydrolysis of L-alanyl-L-threonine, encoded by (g.244935.CDS.1174 or g.244935.CDS.973) or g.244935.CDS.1927 or g.244935.CDS.1733 or g.244935.CDS.1308.
- Water + L-methionyl-L-alanine ⇌ L-alanine + L-methionine in the cytosol. Hydrolysis of L-methionyl-L-alanine, encoded by (g.244935.CDS.1174 or g.244935.CDS.973) or g.244935.CDS.1927 or g.244935.CDS.1733 or g.244935.CDS.1308.
- Water + Glycyl-L-methionine ⇌ Glycine + L-methionine in the cytosol. Hydrolysis of Glycyl-L-methionine, encoded by (g.244935.CDS.973 or g.244935.CDS.1174) or g.244935.CDS.1927 or g.244935.CDS.1733 or g.244935.CDS.1308.
- Water + Glycyl-L-asparagine ⇌ Glycine + L-asparagine in the cytosol. Hydrolysis of Glycyl-L-asparagine, encoded by (g.244935.CDS.1174 or g.244935.CDS.973) or g.244935.CDS.1927 or g.244935.CDS.1733 or g.244935.CDS.1308.
- Water + Glycyl-L-aspartate ⇌ Glycine + L-aspartate(1-) in the cytosol. Hydrolysis of Glycyl-L-aspartate, encoded by (g.244935.CDS.973 or g.244935.CDS.1174) or g.244935.CDS.1927 or g.244935.CDS.1733 or g.244935.CDS.1308.
- Water + Glycyl-L-glutamine ⇌ Glycine + L-glutamine in the cytosol. Hydrolysis of Glycyl-L-glutamine, encoded by (g.244935.CDS.973 or g.244935.CDS.1174) or g.244935.CDS.1927 or g.244935.CDS.1733 or g.244935.CDS.1308.
- Water + Glycyl-L-glutamate ⇌ L-glutamate(1-) + Glycine in the cytosol. Hydrolysis of Glycyl-L-glutamate, encoded by (g.244935.CDS.1174 or g.244935.CDS.973) or g.244935.CDS.1927 or g.244935.CDS.1733 or g.244935.CDS.1308.
- Water + Glycylleucine ⇌ Glycine + L-leucine in the cytosol. hydrolysis of Glycylleucine in the small intestine for cellular uptake (EC 3.4.11.2), encoded by (g.244935.CDS.973 or g.244935.CDS.1174) or g.244935.CDS.1927 or g.244935.CDS.1733 or g.244935.CDS.1308.
- Water + Glycylphenylalanine ⇌ Glycine + L-phenylalanine in the cytosol. hydrolysis of glycylphenylalanine (EC 3.4.11.2, 3.4.13), encoded by (g.244935.CDS.973 or g.244935.CDS.1174) or g.244935.CDS.1927 or g.244935.CDS.1733 or g.244935.CDS.1308.
- Water + Glycylproline ⇌ Glycine + L-proline in the cytosol. hydrolysis of Prolylglycine in the small intestine for cellular uptake (EC 3.4.13.18), encoded by (g.244935.CDS.973 or g.244935.CDS.1174) or g.244935.CDS.1927 or g.244935.CDS.1733 or g.244935.CDS.1308.
- Water + Glycyl-L-tyrosine ⇌ Glycine + L-tyrosine in the cytosol. Hydrolysis of Glycyl-L-tyrosine, encoded by (g.244935.CDS.1174 or g.244935.CDS.973) or g.244935.CDS.1927 or g.244935.CDS.1733 or g.244935.CDS.1308.
- Water + Gly-Cys → Glycine + L-cysteine in the cytosol. Gly-Cys aminopeptidase, encoded by (g.244935.CDS.973 or g.244935.CDS.1174) or g.244935.CDS.1927 or g.244935.CDS.1733 or g.244935.CDS.1308.